Generic genome-scale metabolic model of Homo sapiens (QuantitativeBiology/ai-hackathon-humangem): Fatty acid biosynthesis
Organism: Homo sapiens
75 reactions and 26 genes.

1. fatty acyl-CoA desaturase (N-C18:2CoA -> N-C18:3CoA), EC 1.14.19.1
   H+ + linolenoyl-CoA + NADH + O2 -> (6Z,9Z,12Z,15Z)-octadecatetraenoyl-CoA + 2 H2O + NAD+  (cytosol)
   Genes: FADS2

2. fatty-acyl-CoA elongation (N-C20:4CoA), EC 2.3.1.86
   (6Z,9Z,12Z,15Z)-octadecatetraenoyl-CoA + 5 H+ + malonyl-CoA + 4 NADPH + O2 -> (8Z,11Z,14Z,17Z)-eicosatetraenoyl-CoA + CO2 + CoA + 3 H2O + 4 NADP+  (cytosol)
   Genes: ELOVL5 or ELOVL4 or ELOVL6 or ELOVL2
   Evidence: PMID 11138005, 15189125

3. fatty acyl-CoA desaturase (N-C20:4CoA -> N-C20:5CoA), EC 1.14.19.1
   (8Z,11Z,14Z,17Z)-eicosatetraenoyl-CoA + H+ + NADH + O2 -> (5Z,8Z,11Z,14Z,17Z)-eicosapentaenoyl-CoA + 2 H2O + NAD+  (cytosol)
   Genes: FADS1

4. fatty-acyl-CoA elongation (N-C20:5CoA), EC 2.3.1.86
   (5Z,8Z,11Z,14Z,17Z)-eicosapentaenoyl-CoA + 5 H+ + malonyl-CoA + 4 NADPH + O2 -> (7Z,10Z,13Z,16Z,19Z)-docosapentaenoyl-CoA + CO2 + CoA + 3 H2O + 4 NADP+  (cytosol)
   Genes: ELOVL5 or ELOVL4 or ELOVL6 or ELOVL2
   Evidence: PMID 11138005, 15189125

5. fatty acyl-CoA desaturase (N-C18:2CoA -> N-C18:3CoA), EC 1.14.19.3
   H+ + linoleoyl-CoA + NADH + O2 -> gamma-linolenoyl-CoA + 2 H2O + NAD+  (cytosol)
   Genes: FADS2 or FADS1

6. fatty-acyl-CoA elongation (N-C18:3CoA), EC 2.3.1.86
   gamma-linolenoyl-CoA + 5 H+ + malonyl-CoA + 4 NADPH + O2 -> CO2 + CoA + dihomo-gamma-linolenoyl-CoA + 3 H2O + 4 NADP+  (cytosol)
   Genes: ELOVL5 or ELOVL4 or ELOVL6 or ELOVL2
   Evidence: PMID 11138005, 15189125

7. fatty acyl-CoA desaturase (N-C20:3CoA -> N-C20:4CoA), EC 1.14.19.1
   dihomo-gamma-linolenoyl-CoA + H+ + NADH + O2 -> arachidonoyl-CoA + 2 H2O + NAD+  (cytosol)
   Genes: FADS1

8. fatty-acyl-CoA elongation (N-C20:4CoA), EC 2.3.1.86
   arachidonoyl-CoA + 5 H+ + malonyl-CoA + 4 NADPH + O2 -> (7Z,10Z,13Z,16Z)-docosatetraenoyl-CoA + CO2 + CoA + 3 H2O + 4 NADP+  (cytosol)
   Genes: ELOVL5 or ELOVL4 or ELOVL6 or ELOVL2
   Evidence: PMID 11138005, 15189125

9. fatty acyl-CoA desaturase (N-C22:4CoA -> N-C22:5CoA), EC 1.14.19.1
   (7Z,10Z,13Z,16Z)-docosatetraenoyl-CoA + H+ + NADH + O2 -> (4Z,7Z,10Z,13Z,16Z)-docosapentaenoyl-CoA + 2 H2O + NAD+  (peroxisome)

10. fatty acyl-CoA desaturase (N-C22:5CoA -> N-C22:6CoA), EC 1.14.19.1
   (7Z,10Z,13Z,16Z,19Z)-docosapentaenoyl-CoA + H+ + NADH + O2 -> (4Z,7Z,10Z,13Z,16Z,19Z)-docosahexaenoyl-CoA + 2 H2O + NAD+  (peroxisome)

11. palmitoyl-CoA hydrolase, EC 3.1.2.2, 3.1.2.22
   H2O + palmitoyl-CoA -> CoA + H+ + palmitate  (peroxisome)
   Genes: ACOT7 or ACOT2 or PPT1 or BAAT or ACOT4 or ACOT1 or ACOT6 or PPT2 or EGFL8
   Evidence: PMID 10092594, 6151837

12. fatty acyl-CoA synthase (N-C8:0CoA), lumped reaction, EC 2.3.1.86
   acetyl-CoA + 9 H+ + 3 malonyl-CoA + 6 NADPH -> 3 CO2 + 3 CoA + 3 H2O + 6 NADP+ + octanoyl-CoA  (cytosol)
   Genes: FASN
   Evidence: PMID 11756679, 15507492, 2669958

13. fatty acyl-CoA synthase (N-C10:0CoA), EC 2.3.1.86
   3 H+ + malonyl-CoA + 2 NADPH + octanoyl-CoA -> CO2 + CoA + decanoyl-CoA + H2O + 2 NADP+  (cytosol)
   Evidence: PMID 11756679, 15507492, 2669958

14. fatty-acyl-CoA synthase (N-C12:0CoA), EC 2.3.1.86
   decanoyl-CoA + 3 H+ + malonyl-CoA + 2 NADPH -> CO2 + CoA + H2O + lauroyl-CoA + 2 NADP+  (cytosol)
   Evidence: PMID 11756679, 15507492

15. fatty-acyl-CoA synthase (N-C14:0CoA), EC 2.3.1.86
   3 H+ + lauroyl-CoA + malonyl-CoA + 2 NADPH -> CO2 + CoA + H2O + myristoyl-CoA + 2 NADP+  (cytosol)
   Evidence: PMID 11756679, 15507492, 2669958

16. fatty-acyl-CoA synthase (N-C16:0CoA), EC 2.3.1.86
   3 H+ + malonyl-CoA + myristoyl-CoA + 2 NADPH -> CO2 + CoA + H2O + 2 NADP+ + palmitoyl-CoA  (cytosol)
   Evidence: PMID 11756679, 15507492, 2669958

17. palmitoyl-CoA desaturase (N-C16:0CoA -> N-C16:1CoA), EC 1.14.19.1
   H+ + NADH + O2 + palmitoyl-CoA -> 2 H2O + NAD+ + palmitoleoyl-CoA  (cytosol)
   Genes: SCD
   Evidence: PMID 14967823

18. acetyl-CoA C-acyltransferase (malonyl-CoA), EC 2.3.1.16
   H+ + malonyl-CoA + palmitoleoyl-CoA -> CO2 + CoA + 3-oxo-cis-9-octadecenoyl-CoA  (cytosol)
   Genes: ELOVL5 or ELOVL4 or ELOVL6 or ELOVL2
   Evidence: PMID 10970790

19. acetyl-CoA C-acyltransferase (3-oxo-cis-9-octadecenoyl-CoA), EC 2.3.1.16
   H+ + NADPH + 3-oxo-cis-9-octadecenoyl-CoA <-> NADP+ + 3(S)-hydroxy-cis-9-octadecenoyl-CoA  (cytosol)
   Evidence: PMID 10970790

20. enoyl-CoA hydratase (3(S)-hydroxy-cis-9-octadecenoyl-CoA), EC 4.2.1.17
   3(S)-hydroxy-cis-9-octadecenoyl-CoA <-> H2O + trans,cis-2,9-octadecadienoyl-CoA  (cytosol)
   Evidence: PMID 10970790, 11567032, 2114179

21. alpha-methylacyl-CoA racemase (trans,cis-2,9-octadecadienoyl-CoA), EC 5.1.99.4
   H+ + NADPH + trans,cis-2,9-octadecadienoyl-CoA <-> NADP+ + oleoyl-CoA  (cytosol)
   Evidence: PMID 10970790

22. fatty acyl-CoA desaturase (N-C18:1CoA -> N-C18:2CoA), EC 1.14.19.3
   H+ + NADH + O2 + oleoyl-CoA -> (6Z,9Z)-octadecadienoyl-CoA + 2 H2O + NAD+  (cytosol)
   Genes: FADS2

23. fatty-acyl-CoA synthase (N-C18:0CoA), EC 2.3.1.86
   3 H+ + malonyl-CoA + 2 NADPH + palmitoyl-CoA -> CO2 + CoA + H2O + 2 NADP+ + stearoyl-CoA  (cytosol)
   Evidence: PMID 11756679, 15507492, 2669958

24. stearoyl-CoA desaturase (N-C18:0CoA -> N-C18:1CoA), EC 1.14.19.1
   H+ + NADH + O2 + stearoyl-CoA -> 2 H2O + NAD+ + oleoyl-CoA  (cytosol)
   Genes: SCD
   Evidence: PMID 14967823

25. stearoyl-CoA desaturase (N-C18:0CoA -> N-C18:1CoA), EC 1.14.19.1
   H+ + NADH + O2 + stearoyl-CoA -> 2 H2O + NAD+ + 11-octadecenoyl-CoA  (cytosol)
   Genes: SCD
   Evidence: PMID 14967823

26. fatty acyl-CoA desaturase (N-C18:1CoA -> N-C18:2CoA), EC 1.14.19.1
   H+ + NADH + O2 + 11-octadecenoyl-CoA -> (6Z,9Z)-octadecadienoyl-CoA + 2 H2O + NAD+  (cytosol)
   Genes: FADS2

27. stearoyl-CoA desaturase (N-C18:0CoA -> N-C18:1CoA), EC 1.14.19.1
   H+ + NADH + O2 + stearoyl-CoA -> (2E)-octadecenoyl-CoA + 2 H2O + NAD+  (cytosol)
   Genes: SCD
   Evidence: PMID 14967823

28. fatty acyl-CoA desaturase (N-C18:1CoA -> N-C18:2CoA), EC 1.14.19.3
   (2E)-octadecenoyl-CoA + H+ + NADH + O2 -> (6Z,9Z)-octadecadienoyl-CoA + 2 H2O + NAD+  (cytosol)
   Genes: FADS2

29. Desaturation of Myristic Acid to 9-Tetradecenoic Acid, EC 1.14.19.1
   H+ + myristoyl-CoA + NADH + O2 -> 2 H2O + NAD+ + tetradecenoyl-CoA (N-C14:1)  (cytosol)
   Genes: FADS2

30. B-Ketoacyl Synthetase (Palmitate, N-C16:0), EC 2.3.1.85
   acetyl-CoA + 20 H+ + 7 malonyl-CoA + 14 NADPH -> 7 CO2 + 8 CoA + 6 H2O + 14 NADP+ + palmitate  (cytosol)
   Evidence: PMID 11756679, 15507492, 2669958

31. Fas180, EC 2.7.1.91
   3 H+ + malonyl-CoA + 2 NADPH + palmitate -> CO2 + CoA + H2O + 2 NADP+ + stearate  (cytosol)
   Evidence: PMID 22041191

32. dodecanoyl-[acyl-carrier-protein] hydrolase, EC 3.1.2.14, 3.1.2.21
   dodecanoyl-[ACP] + H2O -> [ACP] + H+ + lauric acid  (cytosol)
   Genes: OLAH or FASN

33. acetyl-CoA:[acyl-carrier-protein] S-acetyltransferase, EC 2.3.1.85
   [ACP] + acetyl-CoA -> acetyl-[ACP] + CoA  (cytosol)
   Genes: FASN
   Evidence: PMID 11750882, 4452359, 6137188, 7567999, 7834997, 8962082

34. Malonyl-CoA:[acyl-carrier-protein] S-malonyltransferase, EC 2.3.1.85, 2.3.1.39
   [ACP] + malonyl-CoA -> CoA + malonyl-[ACP]  (cytosol)
   Genes: MCAT or FASN
   Evidence: PMID 11750882, 12882974, 4452359, 6137188, 7567999, 7834997, 8962082

35. 3-Oxoacyl-Acp Synthase, Mitochondrial Polyunsaturated Fatty Acid Biosynthesis, EC 2.3.1.85
   H+ + hexadecanoyl-[ACP] + malonyl-[ACP] -> [ACP] + CO2 + 3-Oxostearoyl-ACP  (cytosol)
   Genes: OXSM
   Evidence: PMID 11750882, 4452359, 6137188, 7567999, 7834997, 8962082

36. Fatty Acid Synthase Polyunsaturated Fatty Acid Biosynthesis, EC 2.3.1.85
   H+ + NADPH + 3-Oxostearoyl-ACP -> NADP+ + 3-Hydroxystearoyl-ACP  (cytosol)
   Genes: FASN
   Evidence: PMID 11750882, 4452359, 6137188, 7567999, 7834997, 8962082

37. Fatty Acid Synthase Polyunsaturated Fatty Acid Biosynthesis, EC 2.3.1.85
   3-Hydroxystearoyl-ACP -> H2O + (2E)-Octadecenoyl-ACP  (cytosol)
   Genes: FASN
   Evidence: PMID 7567999

38. Fatty Acid Synthase Polyunsaturated Fatty Acid Biosynthesis, EC 2.3.1.85
   H+ + NADPH + (2E)-Octadecenoyl-ACP -> NADP+ + Stearoyl-ACP  (cytosol)
   Genes: FASN
   Evidence: PMID 7567999

39. Oleoyl-Acp Hydrolase, EC 2.3.1.85
   H2O + Stearoyl-ACP -> [ACP] + H+ + stearate  (cytosol)
   Genes: OLAH
   Evidence: PMID 7567999

40. tetradecanoyl-[acyl-carrier protein] hydrolase, EC 3.1.2.14, 2.3.1.85
   H2O + tetradecanoyl-[ACP] -> [ACP] + H+ + myristic acid  (cytosol)
   Genes: OLAH or FASN

41. hexadecanoyl-[acyl-carrier protein] hydrolase, EC 3.1.2.14, 2.3.1.85
   H2O + hexadecanoyl-[ACP] -> [ACP] + H+ + palmitate  (cytosol)
   Genes: OLAH or FASN
   Evidence: PMID 7567999

42. oleoyl-[acyl-carrier-protein] hydrolase (tridecanoyl-[ACP]), EC 3.1.2.14, 2.3.1.85
   H2O + tridecanoyl-[ACP] -> [ACP] + H+ + tridecylic acid  (cytosol)
   Genes: OLAH or FASN

43. oleoyl-[acyl-carrier-protein] hydrolase (pentadecanoyl-[ACP]), EC 3.1.2.14, 2.3.1.85
   H2O + pentadecanoyl-[ACP] -> [ACP] + H+ + pentadecylic acid  (cytosol)
   Genes: OLAH or FASN

44. oleoyl-[acyl-carrier-protein] hydrolase (heptadecanoyl-[ACP]), EC 3.1.2.14, 2.3.1.85
   H2O + heptadecanoyl-[ACP] -> [ACP] + H+ + margaric acid  (cytosol)
   Genes: OLAH or FASN

45. palmitoyl-CoA hydrolase, EC 3.1.2.2
   H2O + stearoyl-CoA <-> CoA + H+ + stearate  (mitochondria)
   Genes: ACOT7 or ACOT2 or THEM5
   Evidence: PMID 10092594, 10578051, 16103133, 16940157, 9153233

46. palmitoyl-CoA hydrolase, EC 3.1.2.2
   H2O + stearoyl-CoA <-> CoA + H+ + stearate  (peroxisome)
   Genes: ACOT8 or BAAT or ACOT4
   Evidence: PMID 10092594, 10578051, 16103133, 16940157, 9153233

47. lysyl oxidase like (eicosanoyl-CoA), EC 1.4.3.13
   eicosanoyl-CoA + H+ + malonyl-CoA -> 3-oxodocosanoyl-CoA + CO2 + CoA  (extracellular)
   Genes: LOXL2
   Evidence: PMID 10479480

48. (2E)-docosenoyl-CoA reduction
   (2E)-docosenoyl-CoA + H+ + NADPH <-> docosanoyl-CoA + NADP+  (nucleus)
   Evidence: PMID 10479480

49. HIRA interacting protein (docosanoyl-CoA)
   docosanoyl-CoA + H+ + malonyl-CoA -> 3-oxotetracosanoyl-CoA + CO2 + CoA  (nucleus)
   Genes: HIRIP3
   Evidence: PMID 10479480

50. palmitoyl-CoA hydrolase, EC 3.1.2.2
   eicosanoyl-CoA + H2O <-> CoA + eicosanoate + H+  (mitochondria)
   Genes: ACOT7 or ACOT2
   Evidence: PMID 10092594, 10578051, 16103133, 16940157, 9153233

51. palmitoyl-CoA hydrolase, EC 3.1.2.2
   eicosanoyl-CoA + H2O <-> CoA + eicosanoate + H+  (peroxisome)
   Genes: ACOT8 or BAAT or ACOT4
   Evidence: PMID 10092594, 10578051, 16103133, 16940157, 9153233

52. palmitoyl-CoA hydrolase, EC 3.1.2.2
   docosanoyl-CoA + H2O <-> behenic acid + CoA + H+  (mitochondria)
   Genes: ACOT7 or ACOT2
   Evidence: PMID 10092594, 10578051, 16103133, 16940157, 9153233

53. palmitoyl-CoA hydrolase, EC 3.1.2.2
   docosanoyl-CoA + H2O <-> behenic acid + CoA + H+  (peroxisome)
   Genes: ACOT8 or BAAT or ACOT4
   Evidence: PMID 10092594, 10578051, 16103133, 16940157, 9153233

54. palmitoyl-CoA hydrolase, EC 3.1.2.2
   H2O + tetracosanoyl-CoA <-> CoA + H+ + lignocerate  (mitochondria)
   Genes: ACOT7 or ACOT2
   Evidence: PMID 10092594, 10578051, 16103133, 16940157, 9153233

55. palmitoyl-CoA hydrolase, EC 3.1.2.2
   H2O + tetracosanoyl-CoA <-> CoA + H+ + lignocerate  (peroxisome)
   Genes: ACOT8 or BAAT or ACOT4
   Evidence: PMID 10092594, 10578051, 16103133, 16940157, 9153233

56. very-long-chain 3-oxoacyl-CoA synthase (malonyl-CoA), EC 2.3.1.199
   H+ + malonyl-CoA + palmitoyl-CoA -> 3-oxooctadecanoyl-CoA + CO2 + CoA  (endoplasmic reticulum)
   Genes: ELOVL5 or ELOVL1 or ELOVL6 or ELOVL2
   Evidence: PMID 10479480

57. ELOVL fatty acid elongase (3-oxooctadecanoyl-CoA), EC 2.7.4.9
   3-oxooctadecanoyl-CoA + H+ + NADPH <-> 3-hydroxyoctadecanoyl-CoA + NADP+  (endoplasmic reticulum)
   Genes: ELOVL1
   Evidence: PMID 10479480

58. HIRA interacting protein (3-hydroxyoctadecanoyl-CoA), EC 2.7.4.9
   3-hydroxyoctadecanoyl-CoA <-> (2E)-octadecenoyl-CoA + H2O  (nucleus)
   Genes: HIRIP3
   Evidence: PMID 10479480

59. anaphase promoting complex ((2E)-octadecenoyl-CoA), EC 2.7.4.6
   (2E)-octadecenoyl-CoA + H+ + NADPH <-> NADP+ + stearoyl-CoA  (nucleus)
   Genes: ANAPC11
   Evidence: PMID 10479480

60. acetyl-CoA C-acyltransferase (malonyl-CoA), EC 2.3.1.16
   H+ + malonyl-CoA + palmitoleoyl-CoA -> CO2 + CoA + 3-oxo-cis-9-octadecenoyl-CoA  (endoplasmic reticulum)
   Genes: ELOVL5 or ELOVL1 or ELOVL6 or ELOVL2
   Evidence: PMID 10970790

61. ELOVL fatty acid elongase (3-oxo-cis-9-octadecenoyl-CoA), EC 4.2.1.17
   H+ + NADPH + 3-oxo-cis-9-octadecenoyl-CoA <-> NADP+ + 3(S)-hydroxy-cis-9-octadecenoyl-CoA  (endoplasmic reticulum)
   Genes: ELOVL1
   Evidence: PMID 10970790

62. ELOVL fatty acid elongase (3(S)-hydroxy-cis-9-octadecenoyl-CoA), EC 4.2.1.17
   3(S)-hydroxy-cis-9-octadecenoyl-CoA <-> H2O + trans,cis-2,9-octadecadienoyl-CoA  (endoplasmic reticulum)
   Genes: ELOVL1
   Evidence: PMID 10970790, 11567032, 2114179

63. ELOVL fatty acid elongase (trans,cis-2,9-octadecadienoyl-CoA), EC 2.3.1.199
   H+ + NADPH + trans,cis-2,9-octadecadienoyl-CoA <-> NADP+ + oleoyl-CoA  (endoplasmic reticulum)
   Genes: ELOVL1
   Evidence: PMID 10970790

64. ELOVL fatty acid elongase (malonyl-CoA), EC 2.3.1.199
   H+ + malonyl-CoA + oleoyl-CoA -> 3-oxo-11-cis-eicosenoyl-CoA + CO2 + CoA  (endoplasmic reticulum)
   Genes: ELOVL5 or ELOVL1 or ELOVL6 or ELOVL2
   Evidence: PMID 10970790

65. ELOVL fatty acid elongase (3-oxo-11-cis-eicosenoyl-CoA), EC 2.3.1.199
   3-oxo-11-cis-eicosenoyl-CoA + H+ + NADPH <-> 3(S)-hydroxy-11-cis-eicosenoyl-CoA + NADP+  (endoplasmic reticulum)
   Genes: ELOVL1
   Evidence: PMID 10970790

66. ELOVL fatty acid elongase (3(S)-hydroxy-11-cis-eicosenoyl-CoA), EC 2.3.1.199
   3(S)-hydroxy-11-cis-eicosenoyl-CoA <-> H2O + trans,cis-2,11-eicosadienoyl-CoA  (endoplasmic reticulum)
   Genes: ELOVL1
   Evidence: PMID 10970790

67. ELOVL fatty acid elongase (trans,cis-2,11-eicosadienoyl-CoA), EC 2.3.1.199
   H+ + NADPH + trans,cis-2,11-eicosadienoyl-CoA <-> (11Z)-eicosenoyl-CoA + NADP+  (endoplasmic reticulum)
   Genes: ELOVL1
   Evidence: PMID 10970790

68. ELOVL fatty acid elongase ((11Z)-eicosenoyl-CoA), EC 2.3.1.199
   (11Z)-eicosenoyl-CoA + H+ + malonyl-CoA -> 3-oxo-13cis-docosenoyl-CoA + CO2 + CoA  (endoplasmic reticulum)
   Genes: ELOVL5 or ELOVL1 or ELOVL6 or ELOVL2
   Evidence: PMID 10970790

69. ELOVL fatty acid elongase (3-oxo-13cis-docosenoyl-CoA), EC 2.3.1.199
   3-oxo-13cis-docosenoyl-CoA + H+ + NADPH <-> 3(S)-hydroxy-13-cis-docosenoyl-CoA + NADP+  (endoplasmic reticulum)
   Genes: ELOVL1
   Evidence: PMID 10970790

70. ELOVL fatty acid elongase (3(S)-hydroxy-13-cis-docosenoyl-CoA), EC 2.3.1.199
   3(S)-hydroxy-13-cis-docosenoyl-CoA <-> H2O + trans,cis-2,13-docosadienoyl-CoA  (endoplasmic reticulum)
   Genes: ELOVL1
   Evidence: PMID 10970790

71. ELOVL fatty acid elongase (trans,cis-2,13-docosadienoyl-CoA), EC 2.3.1.199
   H+ + NADPH + trans,cis-2,13-docosadienoyl-CoA <-> (13Z)-docosenoyl-CoA + NADP+  (endoplasmic reticulum)
   Genes: ELOVL1
   Evidence: PMID 10970790

72. ELOVL fatty acid elongase ((13Z)-docosenoyl-CoA), EC 2.3.1.199
   (13Z)-docosenoyl-CoA + H+ + malonyl-CoA -> 3-oxo-cis-15-tetracosaenoyl-CoA + CO2 + CoA  (endoplasmic reticulum)
   Genes: ELOVL5 or ELOVL1 or ELOVL6 or ELOVL2
   Evidence: PMID 10970790

73. ELOVL fatty acid elongase (3-oxo-cis-15-tetracosaenoyl-CoA), EC 1.1.1.35
   3-oxo-cis-15-tetracosaenoyl-CoA + H+ + NADPH <-> 3(S)-hydroxy-cis-15-tetracosaenoyl-CoA + NADP+  (endoplasmic reticulum)
   Genes: ELOVL1
   Evidence: PMID 10970790

74. ELOVL fatty acid elongase (3(S)-hydroxy-cis-15-tetracosaenoyl-CoA), EC 1.1.1.35
   3(S)-hydroxy-cis-15-tetracosaenoyl-CoA <-> H2O + trans,cis-2,15-tetracosadienoyl-CoA  (endoplasmic reticulum)
   Genes: ELOVL1
   Evidence: PMID 10970790

75. ELOVL fatty acid elongase (trans,cis-2,15-tetracosadienoyl-CoA), EC 2.3.1.199
   H+ + NADPH + trans,cis-2,15-tetracosadienoyl-CoA <-> (15Z)-tetracosenoyl-CoA + NADP+  (endoplasmic reticulum)
   Genes: ELOVL1
   Evidence: PMID 10970790